One subsystem of Path2Models BMID000000140492, a genome-scale metabolic model of Prochlorococcus marinus (strain MIT 9313): 2 reactions and 1 gene.
The model assigns no subsystems; reactions are grouped by the KEGG pathway of their KEGG reaction, so a group may be only a fragment of its pathway. Arrows are two-way because the pipeline did not curate directions.

- H2O + 4-Fluoromuconolactone ⇌ 2 H(+) + maleylacetate + fluoride in the intracellular. 4-fluoromuconolactone lactonohydrolase (EC 3.1.1.45), encoded by PMT1031.
- H2O + 5-Fluoromuconolactone ⇌ 2 H(+) + maleylacetate + fluoride in the intracellular. 5-fluoromuconolactone lactonohydrolase (EC 3.1.1.45), encoded by PMT1031.

Subsystem: Fluorobenzoate degradation